Pathway: C5-Branched dibasic acid metabolism - Blattabacterium sp. DPU
KEGG pathway blad00660
Organism: Blattabacterium sp. DPU (Prokaryotes > Bacteria > Bacteroidota > Blattabacterium)
Genes are placed on KEGG's reference pathway by orthology. The organism may not use every step.
Class: Metabolism > Carbohydrate metabolism

Isoleucine biosynthesis, pyruvate => 2-oxobutanoate (module M00535, partly present):
Step 1: Pyruvate => (R)-2-Methylmalate. Reaction R07399. No gene is listed for this step.
Step 2: (R)-2-Methylmalate <=> 2-Methylmaleate. (R)-2-Methylmalate <=> 2-Methylmaleate + H2O (R03896, EC 4.2.1.35). Catalysed by 3-isopropylmalate/(R)-2-methylmalate dehydratase large subunit: leuC (G9C01_00645); 3-isopropylmalate/(R)-2-methylmalate dehydratase small subunit: leuD (G9C01_00650).
Step 3: 2-Methylmaleate <=> D-erythro-3-Methylmalate. 2-Methylmaleate + H2O <=> D-erythro-3-Methylmalate (R03898, EC 4.2.1.35). Catalysed by 3-isopropylmalate/(R)-2-methylmalate dehydratase large subunit: leuC; 3-isopropylmalate/(R)-2-methylmalate dehydratase small subunit: leuD.
Step 4: D-erythro-3-Methylmalate <=> 2-Oxobutanoate. 2-Oxobutanoate + CO2 + NADH + H+ <=> D-erythro-3-Methylmalate + NAD+ (R00994, EC 1.1.1.85). Catalysed by 3-isopropylmalate dehydrogenase: leuB (G9C01_00655).

Further reactions:
  Pyruvate => (S)-2-Acetolactate. (S)-2-Acetolactate + CO2 <=> 2 Pyruvate (R00226, EC 2.2.1.6). Catalysed by acetolactate synthase I/II/III large subunit: ilvB (G9C01_03055).
  Itaconate <=> Itaconyl-CoA. ATP + Itaconate + CoA <=> ADP + Orthophosphate + Itaconyl-CoA (R02404, EC 6.2.1.5). Catalysed by succinyl-CoA synthetase alpha subunit: sucD (G9C01_00505); succinyl-CoA synthetase beta subunit: sucC (G9C01_00140).
